A KEGG organism pathway
Organism: Faecalitalea cylindroides (Prokaryotes > Bacteria > other Bacillota > Faecalitalea)
Genes are placed on KEGG's reference pathway by orthology. The organism may not use every step.

[Reaction sequence 1 (genes listed for only part of it)]
1) Pyruvate => (S)-2-Acetolactate. (S)-2-Acetolactate + CO2 <=> 2 Pyruvate (R00226, EC 2.2.1.6). Catalysed by acetolactate synthase I/III small subunit: EC1_15120.
2) (S)-2-Acetolactate <=> 3-Hydroxy-3-methyl-2-oxobutanoic acid (R05071, EC 1.1.1.86). Catalysed by ketol-acid reductoisomerase: EC1_15110.
3) 3-Hydroxy-3-methyl-2-oxobutanoic acid => (R)-2,3-Dihydroxy-3-methylbutanoate. (R)-2,3-Dihydroxy-3-methylbutanoate + NADP+ <=> 3-Hydroxy-3-methyl-2-oxobutanoic acid + NADPH + H+ (R04440, EC 1.1.1.86). Catalysed by ketol-acid reductoisomerase: EC1_15110.
Alternative to steps 2-3: (S)-2-Acetolactate => (R)-2,3-Dihydroxy-3-methylbutanoate. (R)-2,3-Dihydroxy-3-methylbutanoate + NADP+ <=> (S)-2-Acetolactate + NADPH + H+ (R04439, EC 1.1.1.86). Catalysed by ketol-acid reductoisomerase: EC1_15110.
4) (R)-2,3-Dihydroxy-3-methylbutanoate => 3-Methyl-2-oxobutanoic acid. (R)-2,3-Dihydroxy-3-methylbutanoate <=> 3-Methyl-2-oxobutanoic acid + H2O (R04441, EC 4.2.1.9). Catalysed by dihydroxy-acid dehydratase: EC1_15100.
5) 3-Methyl-2-oxobutanoic acid <=> L-Valine. Reaction R01214. No gene is listed for this step.
6) New starting compound: 2-Oxobutanoate => (S)-2-Aceto-2-hydroxybutanoate. Pyruvate + 2-Oxobutanoate <=> (S)-2-Aceto-2-hydroxybutanoate + CO2 (R08648, EC 2.2.1.6). Catalysed by acetolactate synthase I/III small subunit: EC1_15120.
7) (S)-2-Aceto-2-hydroxybutanoate <=> (R)-3-Hydroxy-3-methyl-2-oxopentanoate (R05069, EC 1.1.1.86). Catalysed by ketol-acid reductoisomerase: EC1_15110.
8) (R)-3-Hydroxy-3-methyl-2-oxopentanoate => (R)-2,3-Dihydroxy-3-methylpentanoate. (R)-2,3-Dihydroxy-3-methylpentanoate + NADP+ <=> (R)-3-Hydroxy-3-methyl-2-oxopentanoate + NADPH + H+ (R05068, EC 1.1.1.86). Catalysed by ketol-acid reductoisomerase: EC1_15110.
9) (R)-2,3-Dihydroxy-3-methylpentanoate => (S)-3-Methyl-2-oxopentanoic acid. (R)-2,3-Dihydroxy-3-methylpentanoate <=> (S)-3-Methyl-2-oxopentanoic acid + H2O (R05070, EC 4.2.1.9). Catalysed by dihydroxy-acid dehydratase: EC1_15100.
10) (S)-3-Methyl-2-oxopentanoic acid <=> L-Isoleucine. Reaction R02199. No gene is listed for this step.

[Reaction sequence 2 (genes listed for only part of it)]
1) D-Fructose 6-phosphate + D-Glyceraldehyde 3-phosphate <=> D-Erythrose 4-phosphate + D-Xylulose 5-phosphate (R01067, EC 2.2.1.1). Catalysed by transketolase: EC1_08680, EC1_08690.
2) D-Erythrose 4-phosphate + D-Fructose 6-phosphate <=> Sedoheptulose 7-phosphate + D-Glyceraldehyde 3-phosphate. Reaction R08575. No gene is listed for this step.
3) Sedoheptulose 7-phosphate + D-Glyceraldehyde 3-phosphate <=> D-Ribose 5-phosphate + D-Xylulose 5-phosphate (R01641, EC 2.2.1.1). Catalysed by transketolase: EC1_08680, EC1_08690.
4) D-Xylulose 5-phosphate <=> D-Ribulose 5-phosphate. D-Ribulose 5-phosphate <=> D-Xylulose 5-phosphate (R01529, EC 5.1.3.1). Catalysed by ribulose-phosphate 3-epimerase: EC1_02390.
5) D-Ribulose 5-phosphate <=> D-Ribose 5-phosphate. D-Ribose 5-phosphate <=> D-Ribulose 5-phosphate (R01056, EC 5.3.1.6). Catalysed by ribose 5-phosphate isomerase B: EC1_16730.

[Reaction sequence 3 (genes listed for only part of it)]
1) 3-Phospho-D-glycerate <=> 3-Phosphonooxypyruvate. 3-Phospho-D-glycerate + NAD+ <=> 3-Phosphonooxypyruvate + NADH + H+ (R01513, EC 1.1.1.95). Catalysed by D-3-phosphoglycerate dehydrogenase / 2-oxoglutarate reductase: EC1_15880.
2) 3-Phosphonooxypyruvate <=> O-Phospho-L-serine. O-Phospho-L-serine + 2-Oxoglutarate <=> 3-Phosphonooxypyruvate + L-Glutamate (R04173, EC 2.6.1.52). Catalysed by phosphoserine aminotransferase: EC1_15870.
3) O-Phospho-L-serine => L-Serine. Reaction R00582. No gene is listed for this step.

[Reaction sequence 4 (genes listed for only part of it)]
1) Chorismate <=> Prephenate (R01715, EC 5.4.99.5). Catalysed by chorismate mutase: EC1_19550.
2) Prephenate => 3-(4-Hydroxyphenyl)pyruvate. Prephenate + NAD+ <=> 3-(4-Hydroxyphenyl)pyruvate + CO2 + NADH + H+ (R01728, EC 1.3.1.12). Catalysed by prephenate dehydrogenase: EC1_05530.
3) 3-(4-Hydroxyphenyl)pyruvate => L-Tyrosine. Reaction R00734. No gene is listed for this step.

[Reaction sequence 5 (genes listed for only part of it)]
1) Oxaloacetate + Acetyl-CoA => Citrate. Citrate + CoA <=> Acetyl-CoA + H2O + Oxaloacetate (R00351, EC 2.3.3.1). Catalysed by citrate synthase: EC1_10630.
2) Citrate => Isocitrate. Citrate <=> cis-Aconitate + H2O (R01325, EC 4.2.1.3). Catalysed by aconitate hydratase: EC1_10620. Then: Isocitrate <=> cis-Aconitate + H2O (R01900, EC 4.2.1.3). Catalysed by aconitate hydratase: EC1_10620. Alternatively: Citrate <=> Isocitrate (R01324, EC 4.2.1.3). Catalysed by aconitate hydratase: EC1_10620.
3) Isocitrate => 2-Oxoglutarate. Reaction R01899 then R00268 or R00267 or R00709. No gene is listed for this step.

[Reaction sequence 6 (genes listed for only part of it)]
1) L-Glutamate => L-Glutamyl 5-phosphate. ATP + L-Glutamate <=> ADP + L-Glutamyl 5-phosphate (R00239, EC 2.7.2.11). Catalysed by glutamate 5-kinase: EC1_01990.
2) L-Glutamyl 5-phosphate => L-Glutamate 5-semialdehyde. L-Glutamate 5-semialdehyde + Orthophosphate + NADP+ <=> L-Glutamyl 5-phosphate + NADPH + H+ (R03313, EC 1.2.1.41). Catalysed by glutamate-5-semialdehyde dehydrogenase: EC1_02000.
3) L-Glutamate 5-semialdehyde => (S)-1-Pyrroline-5-carboxylate. L-Glutamate 5-semialdehyde <=> (S)-1-Pyrroline-5-carboxylate + H2O (R03314). Non-enzymatic.
4) (S)-1-Pyrroline-5-carboxylate => L-Proline. Reaction R01251. No gene is listed for this step.

[Further reactions]
N-Succinyl-LL-2,6-diaminoheptanedioate => LL-2,6-Diaminoheptanedioate. N-Succinyl-LL-2,6-diaminoheptanedioate + H2O <=> Succinate + LL-2,6-Diaminoheptanedioate (R02734, EC 3.5.1.18). Catalysed by succinyl-diaminopimelate desuccinylase: EC1_01090, EC1_13150.
L-Homoserine => O-Phospho-L-homoserine. ATP + L-Homoserine <=> ADP + O-Phospho-L-homoserine (R01771, EC 2.7.1.39). Catalysed by homoserine kinase: EC1_19540.
Phosphoenolpyruvate + D-Erythrose 4-phosphate => 2-Dehydro-3-deoxy-D-arabino-heptonate 7-phosphate. Phosphoenolpyruvate + D-Erythrose 4-phosphate + H2O <=> 2-Dehydro-3-deoxy-D-arabino-heptonate 7-phosphate + Orthophosphate (R01826, EC 2.5.1.54). Catalysed by 3-deoxy-7-phosphoheptulonate synthase: EC1_19090.
2-Dehydro-3-deoxy-D-arabino-heptonate 7-phosphate => 3-Dehydroquinate. 2-Dehydro-3-deoxy-D-arabino-heptonate 7-phosphate <=> 3-Dehydroquinate + Orthophosphate (R03083, EC 4.2.3.4). Catalysed by 3-dehydroquinate synthase: EC1_05490.
Shikimate 3-phosphate => 5-O-(1-Carboxyvinyl)-3-phosphoshikimate. Phosphoenolpyruvate + Shikimate 3-phosphate <=> Orthophosphate + 5-O-(1-Carboxyvinyl)-3-phosphoshikimate (R03460, EC 2.5.1.19). Catalysed by 3-phosphoshikimate 1-carboxyvinyltransferase: EC1_05520.
Glycerone phosphate <=> D-Glyceraldehyde 3-phosphate. D-Glyceraldehyde 3-phosphate <=> Glycerone phosphate (R01015, EC 5.3.1.1). Catalysed by triosephosphate isomerase (TIM): EC1_07560.
D-Glyceraldehyde 3-phosphate <=> 3-Phospho-D-glyceroyl phosphate. D-Glyceraldehyde 3-phosphate + Orthophosphate + NAD+ <=> 3-Phospho-D-glyceroyl phosphate + NADH + H+ (R01061, EC 1.2.1.12). Catalysed by glyceraldehyde 3-phosphate dehydrogenase (phosphorylating): EC1_09190.
3-Phospho-D-glyceroyl phosphate <=> 3-Phospho-D-glycerate. ATP + 3-Phospho-D-glycerate <=> ADP + 3-Phospho-D-glyceroyl phosphate (R01512, EC 2.7.2.3). Catalysed by phosphoglycerate kinase: EC1_07570.
L-Threonine => 2-Oxobutanoate. L-Threonine <=> 2-Oxobutanoate + Ammonia (R00996, EC 4.3.1.19). Catalysed by threonine dehydratase: EC1_15080.
L-Methionine => S-Adenosyl-L-methionine. Orthophosphate + Diphosphate + S-Adenosyl-L-methionine <=> ATP + L-Methionine + H2O (R00177, EC 2.5.1.6). Catalysed by S-adenosylmethionine synthetase: EC1_17700, EC1_20850.
S-Ribosyl-L-homocysteine => L-Homocysteine. S-Ribosyl-L-homocysteine <=> (S)-4,5-Dihydroxypentane-2,3-dione + L-Homocysteine (R01291, EC 4.4.1.21). Catalysed by S-ribosylhomocysteine lyase: EC1_14430.
O-Phospho-L-homoserine => L-Threonine. O-Phospho-L-homoserine + H2O <=> L-Threonine + Orthophosphate (R01466, EC 4.2.3.1). Catalysed by threonine synthase: EC1_19520.
D-Ribulose 5-phosphate + Formaldehyde <=> D-arabino-Hex-3-ulose 6-phosphate (R05338, EC 4.1.2.43). Catalysed by 3-hexulose-6-phosphate synthase: EC1_08720.
(R)-2-Methylmalate => 2-Methylmaleate. (R)-2-Methylmalate <=> 2-Methylmaleate + H2O (R03896, EC 4.2.1.35). Catalysed by 3-isopropylmalate/(R)-2-methylmalate dehydratase large subunit: EC1_15160; 3-isopropylmalate/(R)-2-methylmalate dehydratase small subunit: EC1_15150.
2-Methylmaleate => D-erythro-3-Methylmalate. 2-Methylmaleate + H2O <=> D-erythro-3-Methylmalate (R03898, EC 4.2.1.35). Catalysed by 3-isopropylmalate/(R)-2-methylmalate dehydratase large subunit: EC1_15160; 3-isopropylmalate/(R)-2-methylmalate dehydratase small subunit: EC1_15150.
O-Acetyl-L-serine + Hydrogen sulfide => L-Cysteine. O-Acetyl-L-serine + Hydrogen sulfide <=> L-Cysteine + Acetate (R00897, EC 2.5.1.47). Catalysed by cysteine synthase: EC1_16920.
5-Phospho-alpha-D-ribose 1-diphosphate => 1-(5-Phospho-D-ribosyl)-ATP. 1-(5-Phospho-D-ribosyl)-ATP + Diphosphate <=> ATP + 5-Phospho-alpha-D-ribose 1-diphosphate (R01071, EC 2.4.2.17). Catalysed by ATP phosphoribosyltransferase: EC1_14230; ATP phosphoribosyltransferase regulatory subunit: EC1_14250.
L-Histidinol phosphate => L-Histidinol. L-Histidinol phosphate + H2O <=> L-Histidinol + Orthophosphate (R03013, EC 3.1.3.15). Catalysed by histidinol-phosphatase (PHP family): EC1_05340, EC1_06830, EC1_07820, EC1_15900.
3-Methyl-2-oxobutanoic acid => alpha-Isopropylmalate. alpha-Isopropylmalate + CoA <=> Acetyl-CoA + 3-Methyl-2-oxobutanoic acid + H2O (R01213, EC 2.3.3.13). Catalysed by 2-isopropylmalate synthase: EC1_15170.
alpha-Isopropylmalate => (2R,3S)-3-Isopropylmalate. (2R,3S)-3-Isopropylmalate <=> alpha-Isopropylmalate (R10170, EC 4.2.1.33). Catalysed by 3-isopropylmalate/(R)-2-methylmalate dehydratase large subunit: EC1_15160; 3-isopropylmalate/(R)-2-methylmalate dehydratase small subunit: EC1_15150.
L-Aspartate => L-Asparagine. ATP + L-Aspartate + Ammonia <=> AMP + Diphosphate + L-Asparagine (R00483, EC 6.3.1.1). Catalysed by aspartate--ammonia ligase: EC1_16070.
L-Aspartate => L-Asparagine. ATP + L-Aspartate + L-Glutamine + H2O <=> AMP + Diphosphate + L-Asparagine + L-Glutamate (R00578, EC 6.3.5.4). Catalysed by asparagine synthase (glutamine-hydrolysing): EC1_12710.
L-Glutamate => L-Glutamine. ATP + L-Glutamate + Ammonia <=> ADP + Orthophosphate + L-Glutamine (R00253, EC 6.3.1.2). Catalysed by glutamine synthetase: EC1_02230, EC1_12670.
L-Glutamine => L-Glutamate. 2 L-Glutamate + NADP+ <=> L-Glutamine + 2-Oxoglutarate + NADPH + H+ (R00114, EC 1.4.1.13). Catalysed by glutamate synthase (NADPH) large chain: EC1_12740; glutamate synthase (NADPH) small chain: EC1_02130, EC1_12750.
Glycine <=> L-Serine. 5,10-Methylenetetrahydrofolate + Glycine + H2O <=> Tetrahydrofolate + L-Serine (R00945, EC 2.1.2.1). Catalysed by glycine hydroxymethyltransferase: EC1_07610.
L-Serine => Pyruvate. L-Serine <=> Pyruvate + Ammonia (R00220, EC 4.3.1.17, 4.3.1.19). Catalysed by L-serine dehydratase: EC1_07510; threonine dehydratase: EC1_15080.
O-Phospho-L-serine => L-Cysteine. O-Phospho-L-serine + Hydrogen sulfide <=> L-Cysteine + Orthophosphate (R07274, EC 2.5.1.47). Catalysed by cysteine synthase: EC1_16920.

Name of this pathway: Biosynthesis of amino acids - Faecalitalea cylindroides
KEGG pathway euc01230
Class: Pathway map
